One subsystem of halo_metacycmodel_100 (Halo-GEM), a genome-scale metabolic model of an organism that the file does not name: 8 reactions and 13 genes.

reaction | equation | compartment | EC | gene rule | PMID
fumarase;fumarate hydratase;fumarase C;fumarase A;fumarase B | (S)-malate <-> fumarate + H2O | system | 4.2.1.2 | TD01GL001658 or TD01GL001890 | -
succinyl-CoA synthetase (ADP-forming);succinate-CoA ligase;Succinyl-CoA ligase;succinyl-CoA ligase | ATP + CoA + succinate <-> ADP + phosphate + succinyl-CoA | system | 6.2.1.5 | TD01GL001061 or TD01GL001062 | -
malate dehydrogenase;malate dehydrogenase (NAD-linked);malate dehydrogenase (NAD) | (S)-malate + NAD+ <-> NADH + oxaloacetate + H+ | system | 1.1.1.37 | TD01GL002551 | -
citrate synthase | acetyl-CoA + oxaloacetate + H2O -> citrate + CoA + H+ | system | 2.3.3.16, 2.3.3.1 | TD01GL001053 | -
citrate hydro-lyase;citrate dehydratase;citrate hydro-lyase (cis-aconitate-forming);aconitase;aconitate hydratase;Cytoplasmic aconitate hydratase | citrate <-> cis-aconitate + H2O | system | - | TD01GL001250 or TD01GL001686 or TD01GL003213 | -
D-threo-isocitrate hydro-lyase (cis-aconitate-forming);aconitate hydratase;aconitase | cis-aconitate + H2O <-> D-threo-isocitrate | system | - | TD01GL001686 or TD01GL003213 | -
isocitrate dehydrogenase;NAD+-dependent isocitrate dehydrogenase | NAD+ + D-threo-isocitrate -> 2-oxoglutarate + CO2 + NADH | system | 1.1.1.286, 1.1.1.41 | TD01GL002947 | -
2-ketoglutarate dehydrogenase;dihydrolipoamide dehydrogenase;2-oxoglutarate dehydrogenase | 2-oxoglutarate + CoA + NAD+ -> CO2 + NADH + succinyl-CoA | system | - | TD01GL001058 or TD01GL001059 or TD01GL001060 | -

Genes: TD01GL002947, TD01GL001658, TD01GL001890, TD01GL001053, TD01GL001686, TD01GL003213, TD01GL001250, TD01GL001058, TD01GL001059, TD01GL001060, TD01GL001061, TD01GL001062, TD01GL002551

Subsystem: TCA cycle II (plants and fungi)